Ascorbate and aldarate metabolism - Bifidobacterium animalis subsp. lactis BB-12
KEGG pathway bbb00053
Organism: Bifidobacterium animalis subsp. lactis BB-12 (Prokaryotes > Bacteria > Actinomycetota > Bifidobacterium)
Derived from the reference map by orthology, which does not show that the pathway is active here.
Class: Metabolism > Carbohydrate metabolism

## UDP-GlcA/GalA biosynthesis, UDP-Glc => UDP-GlcA => UDP-GalA (module M00999, complete in this genome)
(1) UDP-glucose => UDP-glucuronate. UDP-glucose + H2O + 2 NAD+ <=> UDP-glucuronate + 2 NADH + 2 H+ (R00286, EC 1.1.1.22). Catalysed by UDPglucose 6-dehydrogenase: BIF_01523.
(2) UDP-glucuronate <=> UDP-D-galacturonate (R01385, EC 5.1.3.6). Catalysed by UDP-glucuronate 4-epimerase: BIF_01577.

## Further reactions
* L-Ribulose 5-phosphate <=> D-Xylulose 5-phosphate (R05850, EC 5.1.3.4). Catalysed by L-ribulose-5-phosphate 4-epimerase: BIF_01647.

## Modules complete in this genome
* UDP-GlcA/GalA biosynthesis, UDP-Glc => UDP-GlcA => UDP-GalA (M00999)
